Purine synthesis in Escherichia coli 5 2239
Subsystem of AGORA2 Escherichia coli 5 2239, a genome-scale metabolic model of Escherichia coli 5 2239, version 2.01. It holds 13 reactions and 13 genes.

1. adenylsuccinate lyase (ADSL1r), EC 4.3.2.2
   N6-(1,2-Dicarboxyethyl)-AMP <=> AMP + Fumarate  (cytosol)
   Genes: (WP_000423729.1 or BD27_RS09670) or (WP_000423729.1 or BD27_RS09670)

2. adenylosuccinate lyase (ADSL2r), EC 4.3.2.2
   (S)-2-[5-Amino-1-(5-phospho-D-ribosyl)imidazole-4-carboxamido]succinate <=> 5-Amino-1-(5-Phospho-D-ribosyl)imidazole-4-carboxamide + Fumarate  (cytosol)
   Genes: (BD27_RS09670 or WP_000423729.1) or (WP_000423729.1 or BD27_RS09670)

3. Phosphoribosylaminoimidazolecarboxamide Formyltransferase (AICART), EC 2.1.2.3
   10-Formyltetrahydrofolate + 5-Amino-1-(5-Phospho-D-ribosyl)imidazole-4-carboxamide <=> 5-Formamido-1-(5-phospho-D-ribosyl)imidazole-4-carboxamide + 5,6,7,8-Tetrahydrofolate  (cytosol)
   Genes: 1005452.3.5030_12.peg

4. IMP Cyclohydrolase (IMPC), EC 2.1.2.3, 3.5.4.10
   H2O + IMP <=> 5-Formamido-1-(5-phospho-D-ribosyl)imidazole-4-carboxamide  (cytosol)
   Genes: 1005452.3.5030_12.peg

5. Glutamine Phosphoribosyldiphosphate Amidotransferase (GLUPRT), EC 2.4.2.14
   L-glutamine + H2O + 5-Phospho-alpha-D-ribose 1-diphosphate => L-glutamate + Diphosphate + 5-Phospho-beta-D-ribosylamine  (cytosol)
   Genes: 1005452.3.3206.peg

6. phosphoribosylglycinamide synthetase (PRAGS), EC 6.3.4.13
   ATP + Glycine + 5-Phospho-beta-D-ribosylamine => ADP + N1-(5-Phospho-D-ribosyl)glycinamide + H+ + phosphate  (cytosol)
   Genes: 1005452.3.5029.peg

7. phosphoribosylglycinamide formyltransferase, irreversible (GARFTi), EC 2.1.2.2
   10-Formyltetrahydrofolate + N1-(5-Phospho-D-ribosyl)glycinamide => N2-Formyl-N1-(5-phospho-D-ribosyl)glycinamide + H+ + 5,6,7,8-Tetrahydrofolate  (cytosol)
   Genes: 1005452.3.3386_3.peg

8. Phosphoribosylformylglycinamidine Synthase (PRFGS), EC 6.3.5.3
   ATP + N2-Formyl-N1-(5-phospho-D-ribosyl)glycinamide + L-glutamine + H2O => ADP + 2-(Formamido)-N1-(5-phospho-D-ribosyl)acetamidine + L-glutamate + H+ + phosphate  (cytosol)
   Genes: 1005452.3.3452_5_6.peg or 1005452.3.3452_5_6.peg

9. phosphoribosylaminoimidazole synthase (PRAIS), EC 6.3.3.1
   ATP + 2-(Formamido)-N1-(5-phospho-D-ribosyl)acetamidine => ADP + 5-amino-1-(5-phospho-D-ribosyl)imidazole + 2 H+ + phosphate  (cytosol)
   Genes: 1005452.3.3385_8.peg

10. Phosphoribosylaminoimidazole carboxylase (AIRC4), EC 4.1.1.21
   5-amino-1-(5-phospho-D-ribosyl)imidazole + ATP + Bicarbonate => 5-amino-1-(5-phospho-D-ribosyl)imidazole-4-carboxylate + ADP + H+ + phosphate  (cytosol)
   Genes: 1005452.3.902_15.peg

11. phosphoribosylaminoimidazolesuccinocarboxamide synthase (PRASCSi), EC 6.3.2.6
   5-amino-1-(5-phospho-D-ribosyl)imidazole-4-carboxylate + L-aspartate + ATP => (S)-2-[5-Amino-1-(5-phospho-D-ribosyl)imidazole-4-carboxamido]succinate + ADP + H+ + phosphate  (cytosol)
   Genes: 1005452.3.3361_10.peg

12. GAR transformylase-T (GART), EC 2.1.2.-
   ATP + Formate + N1-(5-Phospho-D-ribosyl)glycinamide => ADP + N2-Formyl-N1-(5-phospho-D-ribosyl)glycinamide + H+ + phosphate  (cytosol)
   Genes: BD27_RS14400 or WP_000173471.1

13. Insosine Kinase (INSK), EC 2.7.1.73
   ATP + Inosine => ADP + H+ + IMP  (cytosol)
   Genes: BD27_RS04320

Genes: WP_000423729.1, BD27_RS09670, 1005452.3.5030_12.peg, 1005452.3.902_15.peg, 1005452.3.3386_3.peg, BD27_RS14400, WP_000173471.1, 1005452.3.3206.peg, BD27_RS04320, 1005452.3.5029.peg, 1005452.3.3385_8.peg, 1005452.3.3361_10.peg, 1005452.3.3452_5_6.peg